Protein export - Flavobacterium psychrophilum JIP02/86
KEGG pathway fps03060
Organism: Flavobacterium psychrophilum JIP02/86 (Prokaryotes > Bacteria > Bacteroidota > Flavobacterium)
Derived from the reference map by orthology, which does not show that the pathway is active here.
Class: Genetic Information Processing > Folding, sorting and degradation

Genes:
  secY (FP1319): Preprotein translocase SecY subunit [K03076]
  secE (FP1182): Preprotein translocase SecE subunit [K03073]
  secG (FP1983): Preprotein translocase SecG subunit [K03075]
  secDF (FP0529): Preprotein translocase SecD and SecF subunits [K12257]
  yajC (FP0536): Preprotein translocase YajC subunit [K03210]
  oxaA (FP1900): Inner membrane protein OxaA [K03217]
  secA (FP0581): Preprotein translocase SecA subunit [K03070; EC 7.4.2.8]
  ffh (FP1476): Signal recognition particle protein [K03106; EC 3.6.5.4]
  ftsY (FP1430): Cell division protein FtsY [K03110]
  FP2484: Putative Sec-independent protein translocase (twin-arginine translocation protein) [K03116]
  FP2083: Putative Sec-independent protein translocase (twin-arginine translocation protein) [K03116]
  tatC (FP1235): Sec-independent protein secretion pathway component TatC [K03118]
  lepB (FP1127): Signal peptidase I [K03100; EC 3.4.21.89]
  lspA (FP0219): Signal peptidase II [K03101; EC 3.4.23.36]
